One subsystem of blankName (QuantitativeBiology/ai-hackathon-humangem), a genome-scale metabolic model of Homo sapiens: 32 reactions and 6 genes.

- acetyl-[ACP] + H+ + malonyl-[ACP] => [ACP] + acetoacetyl-[ACP] + CO2 in the cytosol. Acyl-[acyl-carrier-protein]:malonyl-[acyl-carrier-protein] C-acyltransferase (decarboxylating) (EC 2.3.1.85, 2.3.1.179), encoded by OXSM or FASN. PMID 11750882, 4452359, 6137188, 7567999, 7834997, 8962082.
- acetoacetyl-[ACP] + H+ + NADPH => (R)-3-hydroxybutanoyl-[ACP] + NADP+ in the cytosol. (3R)-3-hydroxybutanoyl-[acyl-carrier protein]:NADP+ oxidoreductase (EC 2.3.1.85, 2.3.1.86, 1.1.1.100), encoded by FASN. PMID 11750882, 4452359, 6137188, 7567999, 7834997, 8962082.
- (R)-3-hydroxybutanoyl-[ACP] => but-2-enoyl-[ACP] + H2O in the cytosol. (3R)-3-hydroxybutanoyl-[acyl-carrier-protein] hydro-lyase (EC 2.3.1.85, 4.2.1.59), encoded by FASN. PMID 6137188, 8962082.
- but-2-enoyl-[ACP] + H+ + NADPH => butyryl-[ACP] + NADP+ in the cytosol. butyryl-[acp]:NADP+ trans-2-oxidoreductase (EC 2.1.3.85, 1.3.1.39), encoded by PECR or MECR or FASN.
- butyryl-[ACP] + H+ + malonyl-[ACP] => [ACP] + 3-oxohexanoyl-[ACP] + CO2 in the cytosol. butyryl-[acyl-carrier protein]:malonyl-[acyl-carrier-protein] C-acyltransferase (decarboxylating) (EC 2.3.1.85, 2.3.1.41, 2.3.1.179), encoded by OXSM or FASN. PMID 11750882, 4452359, 6137188, 7567999, 7834997, 8962082.
- 3-oxohexanoyl-[ACP] + H+ + NADPH => D-3-hydroxyhexanoyl-[ACP] + NADP+ in the cytosol. (3R)-3-hydroxyhexanoyl-[acyl-carrier-protein]:NADP+ oxidoreductase (EC 2.3.1.85, 2.3.1.86, 1.1.1.100), encoded by FASN. PMID 11750882, 4452359, 6137188, 7567999, 7834997, 8962082.
- D-3-hydroxyhexanoyl-[ACP] => (2E)-hexenoyl-[ACP] + H2O in the cytosol. (3R)-3-hydroxybutanoyl-[acyl-carrier-protein] hydro-lyase (EC 2.3.1.85, 4.2.1.59), encoded by FASN. PMID 7567999.
- (2E)-hexenoyl-[ACP] + H+ + NADPH => hexanoyl-[ACP] + NADP+ in the cytosol. hexanoyl-[acp]:NADP+ trans-2-oxidoreductase (EC 2.3.1.85, 1.3.1.39), encoded by FASN. PMID 7567999.
- H+ + hexanoyl-[ACP] + malonyl-[ACP] => [ACP] + 3-oxooctanoyl-[ACP] + CO2 in the cytosol. hexanoyl-[acyl-carrier protein]:malonyl-[acyl-carrier-protein] C-acyltransferase (decarboxylating) (EC 2.3.1.85, 2.3.1.41, 2.3.1.179), encoded by OXSM or FASN. PMID 11750882, 4452359, 6137188, 7567999, 7834997, 8962082.
- 3-oxooctanoyl-[ACP] + H+ + NADPH => (R)-3-hydroxyoctanoyl-[ACP] + NADP+ in the cytosol. (3R)-3-hydroxyoctanoyl-[acyl-carrier-protein]:NADP+ oxidoreductase (EC 2.3.1.85, 2.3.1.86, 1.1.1.100), encoded by FASN. PMID 11750882, 4452359, 6137188, 7567999, 7834997, 8962082.
- (R)-3-hydroxyoctanoyl-[ACP] => (2E)-octenoyl-[ACP] + H2O in the cytosol. (3R)-3-hydroxyoctanoyl-[acyl-carrier-protein] hydro-lyase (EC 2.3.1.85, 4.2.1.59), encoded by FASN. PMID 7567999.
- (2E)-octenoyl-[ACP] + H+ + NADPH => NADP+ + octanoyl-[ACP] in the cytosol. octanoyl-[acp]:NADP+ trans-2-oxidoreductase (EC 2.3.1.85, 1.3.1.39), encoded by FASN. PMID 7567999.
- H+ + malonyl-[ACP] + octanoyl-[ACP] => [ACP] + 3-oxodecanoyl-[ACP] + CO2 in the cytosol. Octanoyl-[acyl-carrier protein]:malonyl-[acyl-carrier-protein] C-acyltransferase (decarboxylating) (EC 2.3.1.85, 2.3.1.41, 2.3.1.179), encoded by OXSM or FASN. PMID 11750882, 4452359, 6137188, 7567999, 7834997, 8962082.
- 3-oxodecanoyl-[ACP] + H+ + NADPH => (R)-3-hydroxydecanoyl-[ACP] + NADP+ in the cytosol. (3R)-3-hydroxydecanoyl-[acyl-carrier-protein]:NADP+ oxidoreductase (EC 2.3.1.85, 2.3.1.86, 1.1.1.100), encoded by FASN. PMID 11750882, 4452359, 6137188, 7567999, 7834997, 8962082.
- (R)-3-hydroxydecanoyl-[ACP] => (2E)-decenoyl-[ACP] + H2O in the cytosol. (3R)-3-hydroxydecanoyl-[acyl-carrier-protein] hydro-lyase (EC 2.3.1.85, 4.2.1.59), encoded by FASN. PMID 7567999.
- (2E)-decenoyl-[ACP] + H+ + NADPH => decanoyl-[ACP] + NADP+ in the cytosol. decanoyl-[acp]:NADP+ trans-2-oxidoreductase (EC 2.3.1.85, 1.3.1.39), encoded by FASN. PMID 7567999.
- decanoyl-[ACP] + H+ + malonyl-[ACP] => [ACP] + 3-oxododecanoyl-[ACP] + CO2 in the cytosol. Decanoyl-[acyl-carrier protein]:malonyl-[acyl-carrier-protein] C-acyltransferase (decarboxylating) (EC 2.3.1.85, 2.3.1.41, 2.3.1.179), encoded by OXSM or FASN. PMID 11750882, 4452359, 6137188, 7567999, 7834997, 8962082.
- 3-oxododecanoyl-[ACP] + H+ + NADPH => D-3-hydroxydodecanoyl-[ACP] + NADP+ in the cytosol. (3R)-3-hydroxydodecanoyl-[acyl-carrier-protein]:NADP+ oxidoreductase (EC 2.3.1.85, 2.3.1.86, 1.1.1.100), encoded by FASN. PMID 11750882, 4452359, 6137188, 7567999, 7834997, 8962082.
- D-3-hydroxydodecanoyl-[ACP] => (2E)-dodecenoyl-[ACP] + H2O in the cytosol. (3R)-3-hydroxydodecanoyl-[acyl-carrier-protein] hydro-lyase (EC 2.3.1.85, 4.2.1.59), encoded by FASN. PMID 7567999.
- (2E)-dodecenoyl-[ACP] + H+ + NADPH => dodecanoyl-[ACP] + NADP+ in the cytosol. dodecanoyl-[acp]:NADP+ trans-2-oxidoreductase (EC 2.3.1.85, 1.3.1.39), encoded by FASN. PMID 7567999.
- dodecanoyl-[ACP] + H+ + malonyl-[ACP] => [ACP] + 3-oxotetradecanoyl-[ACP] + CO2 in the cytosol. dodecanoyl-[acyl-carrier-protein]:malonyl-[acyl-carrier-protein] C-acyltransferase (decarboxylating) (EC 2.3.1.85, 2.3.1.41, 2.3.1.179), encoded by OXSM or FASN. PMID 11750882, 4452359, 6137188, 7567999, 7834997, 8962082.
- 3-oxotetradecanoyl-[ACP] + H+ + NADPH <=> HMA + NADP+ in the cytosol. (3R)-3-hydroxytetradecanoyl-[acyl-carrier-protein]:NADP+ oxidoreductase (EC 2.3.1.85, 2.3.1.86, 1.1.1.100), encoded by FASN. PMID 11750882, 4452359, 6137188, 7567999, 7834997, 8962082.
- HMA => (2E)-tetradecenoyl-[ACP] + H2O in the cytosol. (3R)-3-hydroxytetradecanoyl-[acyl-carrier-protein] hydro-lyase (EC 2.3.1.85, 4.2.1.59), encoded by FASN. PMID 7567999.
- (2E)-tetradecenoyl-[ACP] + H+ + NADPH => NADP+ + tetradecanoyl-[ACP] in the cytosol. tetradecanoyl-[acp]:NADP+ trans-2-oxidoreductase (EC 2.3.1.85, 1.3.1.39), encoded by FASN. PMID 7567999.
- H+ + malonyl-[ACP] + tetradecanoyl-[ACP] => [ACP] + 3-oxohexadecanoyl-[ACP] + CO2 in the cytosol. Tetradecanoyl-[acyl-carrier protein]:malonyl-[acyl-carrier-protein] C-acyltransferase (decarboxylating) (EC 2.3.1.85, 2.3.1.41, 2.3.1.179), encoded by OXSM or FASN. PMID 11750882, 4452359, 6137188, 7567999, 7834997, 8962082.
- 3-oxohexadecanoyl-[ACP] + H+ + NADPH => (R)-3-hydroxypalmitoyl-[ACP] + NADP+ in the cytosol. (3R)-3-hydroxypalmitoyl-[acyl-carrier-protein]:NADP+ oxidoreductase (EC 2.3.1.85, 2.3.1.86, 1.1.1.100), encoded by FASN. PMID 11750882, 4452359, 6137188, 7567999, 7834997, 8962082.
- (R)-3-hydroxypalmitoyl-[ACP] => (2E)-hexadecenoyl-[ACP] + H2O in the cytosol. (3R)-3-hydroxypalmitoyl-[acyl-carrier-protein] hydro-lyase (EC 2.3.1.85, 4.2.1.59), encoded by FASN. PMID 7567999.
- (2E)-hexadecenoyl-[ACP] + H+ + NADPH => hexadecanoyl-[ACP] + NADP+ in the cytosol. hexadecanoyl-[acp]:NADP+ trans-2-oxidoreductase (EC 2.3.1.85, 1.3.1.39), encoded by FASN. PMID 7567999.
- acetyl-CoA + carboxybiotin-carboxyl-carrier => malonyl-CoA + apoC-lys_btn in the mitochondria. acetyl-CoA:carbon-dioxide ligase (ADP-forming) (EC 6.4.1.2), encoded by ACACB. PMID 10677481, 16721829, 17126822, 235695, 24055, 6116153, 6116159, 6116163, 6138355, 7732023, 9099716.
- ATP + HCO3- + apoC-lys_btn => ADP + carboxybiotin-carboxyl-carrier + H+ + Pi in the mitochondria. MAR20112 (EC 6.4.1.2), encoded by ACACB. PMID 10677481, 16721829, 17126822, 235695, 24055, 6116153, 6116159, 6116163, 6138355, 7732023, 9099716.
- apoC-lys_btn + ATP + HCO3- => ADP + carboxybiotin-carboxyl-carrier + H+ + Pi in the cytosol. biotin-carboxyl-carrier-protein:carbon-dioxide ligase (ADP-forming) (EC 6.3.4.14), encoded by ACACA.
- acetyl-CoA + carboxybiotin-carboxyl-carrier => apoC-lys_btn + malonyl-CoA in the cytosol. carboxybiotin-carboxyl-carrier-protein:acetyl-CoA carboxytransferase (EC 6.4.1.2), encoded by ACACA.

Subsystem: Fatty acid biosynthesis (even-chain)